Oscillatoria-nigro-viridis (paromita98/RECONSTRUCTION-OF-GENOME-SCALE-METABOLIC-MODEL): L-ascorbate biosynthesis IV (animals, D-glucuronate pathway)
Organism: an organism or community that the file does not name
5 reactions and 1 gene.

1. D-Glucono-1,5-lactone lactonohydrolase (rxn01107_c0), EC 3.1.1.17, 3.1.1.18
   H2O + Gluconolactone => H+ + GLCN  (cytosol)
   Genes: NC_019729_1_1735844_1735017

2. L-Arabinono-1,5-lactone lactonohydrolase (rxn01829_c0), EC 3.1.1.17, 3.1.1.18
   H2O + L-Arabinono-1,5-lactone => H+ + L-Arabinonate  (cytosol)
   Genes: NC_019729_1_1735844_1735017

3. L-Gulono-1,4-lactone lactonohydrolase (rxn02100_c0), EC 3.1.1.17, 3.1.1.18
   H2O + L-Gulonolactone <=> H+ + Gulonate  (cytosol)
   Genes: NC_019729_1_1735844_1735017

4. epsilon-Caprolactone lactonohydrolase (rxn02663_c0), EC 3.1.1.17, 3.1.1.18
   H2O + 2-Oxepanone => H+ + 6-Hydroxyhexanoate  (cytosol)
   Genes: NC_019729_1_1735844_1735017

5. L-Dehydroascorbate lactonohydrolase (rxn03275_c0), EC 3.1.1.17, 3.1.1.18
   H2O + Dehydroascorbate => 2,3-Dioxo-L-gulonate  (cytosol)
   Genes: NC_019729_1_1735844_1735017